Metabolic pathways - Calonectris borealis (Cory's shearwater) (part 9 of 13)
KEGG pathway cbor01100
Organism: Calonectris borealis (Cory's shearwater) (Eukaryotes > Animals > Birds > other Neoaves)
Genes are placed on KEGG's reference pathway by orthology. The organism may not use every step.
Only part of this genome's gene assignments is listed here.

Further reactions:
* Uroporphyrinogen I <=> Coproporphyrinogen I. Uroporphyrinogen I <=> Coproporphyrinogen I + 4 CO2 (R04972, EC 4.1.1.37). Catalysed by uroporphyrinogen decarboxylase: UROD.
* Heme <=> Biliverdin. Heme + 3 [Reduced NADPH---hemoprotein reductase] + 3 Oxygen <=> Biliverdin + CO + Fe2+ + 3 [Oxidized NADPH---hemoprotein reductase] + 3 H2O (R00311, EC 1.14.14.18). Catalysed by heme oxygenase 1: HMOX1 (142084957); heme oxygenase 2: HMOX2 (142089419).
* Heme <=> Cytochrome c. Cytochrome c <=> Apocytochrome c + Heme (R02480, EC 4.4.1.17). Catalysed by cytochrome c heme-lyase: HCCS (142084979).
* Heme <=> Heme O. Heme + H2O + trans,trans-Farnesyl diphosphate <=> Heme O + Diphosphate (R07411, EC 2.5.1.141). Catalysed by heme o synthase: COX10 (142091052).
* Heme O <=> Heme A. Heme O + H2O + 2 Acceptor <=> Heme A + 2 Reduced acceptor (R07412, EC 1.17.99.9). Catalysed by heme a synthase: COX15 (142084294).
* L-Proline <=> Hydroxyproline. L-Proline + 2-Oxoglutarate + Oxygen <=> Hydroxyproline + Succinate + CO2 (R01252, EC 1.14.11.2). Catalysed by prolyl 4-hydroxylase: P4HA3 (142077975), P4HA1 (142084040), P4HA2 (142088810).
* Hydroxyproline <=> L-1-Pyrroline-3-hydroxy-5-carboxylate. Hydroxyproline + NAD+ <=> L-1-Pyrroline-3-hydroxy-5-carboxylate + NADH + H+ (R03291, EC 1.5.1.2). Catalysed by pyrroline-5-carboxylate reductase: PYCR3, PYCR1.
* Hydroxyproline <=> L-1-Pyrroline-3-hydroxy-5-carboxylate. Hydroxyproline + NADP+ <=> L-1-Pyrroline-3-hydroxy-5-carboxylate + NADPH + H+ (R03293, EC 1.5.1.2). Catalysed by pyrroline-5-carboxylate reductase: PYCR3, PYCR1.
* alpha-D-Ribose 1-phosphate <=> D-Ribose 5-phosphate (R01057, EC 5.4.2.2, 5.4.2.7). Catalysed by phosphoglucomutase: PGM1; phosphoglucomutase / phosphopentomutase: PGM2.
* UMP <=> UTP. UTP + H2O <=> UMP + Diphosphate (R00662, EC 3.6.1.9, 3.6.1.-). Catalysed by ectonucleotide pyrophosphatase/phosphodiesterase family member 1/3: ENPP1, ENPP3; putative bifunctional nucleoside triphosphate pyrophosphatase / methyltransferase: ASMTL.
* UMP <=> Uridine. UMP + H2O <=> Uridine + Orthophosphate (R00963, EC 3.1.3.5). Catalysed by 5'-nucleotidase: NT5C1B, NT5C2, 142088065, NT5M, NT5C, NT5C1A, 142093431; 5'-nucleotidase: NT5E.
* UMP <=> Uridine. UTP + Uridine <=> UDP + UMP (R00967). Catalysed by uridine kinase: 142079979, UCK2, UCKL1, UCK1.
* UMP <=> Uridine. GTP + Uridine <=> GDP + UMP (R00968, EC 2.7.1.48). Catalysed by uridine kinase: 142079979, UCK2, UCKL1, UCK1.
* UMP <=> Uridine. ITP + Uridine <=> IDP + UMP (R00970). Catalysed by uridine kinase: 142079979, UCK2, UCKL1, UCK1.
* UMP <=> Uridine. dGTP + Uridine <=> dGDP + UMP (R01880). Catalysed by uridine kinase: 142079979, UCK2, UCKL1, UCK1.
* UMP <=> Uridine. dTTP + Uridine <=> dTDP + UMP (R02097). Catalysed by uridine kinase: 142079979, UCK2, UCKL1, UCK1.
* UMP <=> Uridine. dCTP + Uridine <=> dCDP + UMP (R02327). Catalysed by uridine kinase: 142079979, UCK2, UCKL1, UCK1.
* UMP <=> Uridine. dUTP + Uridine <=> dUDP + UMP (R02332). Catalysed by uridine kinase: 142079979, UCK2, UCKL1, UCK1.
* Riboflavin <=> FMN. FMN + H2O <=> Riboflavin + Orthophosphate (R00548, EC 3.1.3.2). Catalysed by tartrate-resistant acid phosphatase type 5: ACP5 (142073846); low molecular weight phosphotyrosine protein phosphatase: ACP1; lysosomal acid phosphatase: ACP2 (142083110).
* FAD <=> FMN. FAD + H2O <=> AMP + FMN (R00160, EC 3.6.1.9). Catalysed by ectonucleotide pyrophosphatase/phosphodiesterase family member 1/3: ENPP1, ENPP3.
* Thiamin diphosphate <=> Thiamin monophosphate. Thiamin diphosphate + H2O <=> Thiamin monophosphate + Orthophosphate (R00615, EC 3.6.1.15). Catalysed by nucleoside-triphosphatase: NTPCR.
* Thiamin diphosphate <=> Thiamin triphosphate. Thiamin diphosphate + ADP <=> Thiamin triphosphate + AMP (R11319, EC 2.7.4.3). Catalysed by adenylate kinase: AK7, AK4, AK5, AK1, AK8, AK2.
* 1-Phosphatidyl-D-myo-inositol <=> Inositol 1-phosphate. 1-Phosphatidyl-D-myo-inositol + H2O <=> Inositol 1-phosphate + 1,2-Diacyl-sn-glycerol (R03332, EC 3.1.4.11, 4.6.1.13). Catalysed by phosphatidylinositol phospholipase C, gamma-1: 142078474, PLCG1; 1-phosphatidylinositol phosphodiesterase: 142085278; phosphatidylinositol phospholipase C, delta: PLCD1, PLCD4, PLCD3; phosphatidylinositol phospholipase C, beta: PLCB4, PLCB1, PLCB2; phosphatidylinositol phospholipase C, gamma-2: PLCG2; phosphatidylinositol phospholipase C, epsilon: PLCE1; phosphatidylinositol phospholipase C, zeta: PLCZ1; phosphatidylinositol phospholipase C, eta: PLCH1, PLCH2.
* Inositol 1-phosphate <=> myo-Inositol. Inositol 1-phosphate + H2O <=> myo-Inositol + Orthophosphate (R01185, EC 3.1.3.25). Catalysed by myo-inositol-1(or 4)-monophosphatase: IMPA1, IMPA2.
* 1-Phosphatidyl-D-myo-inositol <=> 1-Phosphatidyl-1D-myo-inositol 3-phosphate. ATP + 1-Phosphatidyl-D-myo-inositol <=> ADP + 1-Phosphatidyl-1D-myo-inositol 3-phosphate (R03362, EC 2.7.1.137, 2.7.1.154). Catalysed by phosphatidylinositol 3-kinase: 142074872, PIK3C3 (142075725); phosphatidylinositol-4-phosphate 3-kinase: PIK3C2G (142086753), PIK3C2A (142087942), PIK3C2B (142093067).
* 1-Phosphatidyl-D-myo-inositol <=> 1-Phosphatidyl-1D-myo-inositol 3-phosphate. 1-Phosphatidyl-1D-myo-inositol 3-phosphate + H2O <=> 1-Phosphatidyl-D-myo-inositol + Orthophosphate (R03363, EC 3.1.3.64, 3.1.3.67). Catalysed by myotubularin: MTM1 (142087731); phosphatidylinositol-3,4,5-trisphosphate 3-phosphatase and dual-specificity protein phosphatase PTEN: PTEN (142084026).
* 1-Phosphatidyl-D-myo-inositol <=> 1-Phosphatidyl-1D-myo-inositol 4-phosphate. 1-Phosphatidyl-1D-myo-inositol 4-phosphate + H2O <=> 1-Phosphatidyl-D-myo-inositol + Orthophosphate (R11680, EC 3.1.3.-). Catalysed by phosphatidylinositol 4-phosphatase: SACM1L (142079282); phosphatidylinositol 4-phosphatase: INPP5F (142084448).
* 1-Phosphatidyl-1D-myo-inositol 4-phosphate <=> 1-Phosphatidyl-D-myo-inositol 4,5-bisphosphate. 1-Phosphatidyl-D-myo-inositol 4,5-bisphosphate + H2O <=> 1-Phosphatidyl-1D-myo-inositol 4-phosphate + Orthophosphate (R04404, EC 3.1.3.36). Catalysed by inositol polyphosphate 5-phosphatase INPP5B/F: OCRL (142087885), INPP5B (142093002); inositol polyphosphate 5-phosphatase INPP5E: INPP5E (142091445); synaptojanin: SYNJ2 (142080524), SYNJ1 (142091836).
* 1-Phosphatidyl-1D-myo-inositol 4-phosphate <=> 1-Phosphatidyl-1D-myo-inositol 3,4-bisphosphate. ATP + 1-Phosphatidyl-1D-myo-inositol 4-phosphate <=> ADP + 1-Phosphatidyl-1D-myo-inositol 3,4-bisphosphate (R05795, EC 2.7.1.154). Catalysed by phosphatidylinositol-4-phosphate 3-kinase: PIK3C2G, PIK3C2A, PIK3C2B.
* 1-Phosphatidyl-1D-myo-inositol 3,4-bisphosphate <=> 1-Phosphatidyl-1D-myo-inositol 3-phosphate. 1-Phosphatidyl-1D-myo-inositol 3,4-bisphosphate + H2O <=> 1-Phosphatidyl-1D-myo-inositol 3-phosphate + Orthophosphate (R07299, EC 3.1.3.66). Catalysed by inositol polyphosphate-4-phosphatase: INPP4A, INPP4B.
* (GlcN)1 (Ino-P)1 <=> 6-(alpha-D-glucosaminyl)-1D-myo-inositol. G00144 + H2O <=> 6-(alpha-D-glucosaminyl)-1D-myo-inositol + Phosphatidate (R06623, EC 3.1.4.50). Catalysed by glycosylphosphatidylinositol phospholipase D: GPLD1 (142079148).
* (GlcN)1 (Ino(acyl)-P)1 (Man)3 (EtN)1 (P)1 <=> (GlcN)1 (Ino(acyl)-P)1 (Man)4 (EtN)1 (P)1. Dolichyl phosphate D-mannose + G00149 <=> Dolichyl phosphate + G00140 (R07129, EC 2.4.1.-). Catalysed by GPI mannosyltransferase 4: PIGZ (142085877).
* (GlcN)1 (Ino(acyl)-P)1 (Man)4 (EtN)1 (P)1 <=> (GlcN)1 (Ino(acyl)-P)1 (Man)4 (EtN)2 (P)2. Phosphatidylethanolamine + G00140 <=> 1,2-Diacyl-sn-glycerol + G00141 (R05923, EC 2.7.-.-). Catalysed by GPI ethanolamine phosphate transferase 2/3 subunit F: PIGF.
* (GlcN)1 (Ino(acyl)-P)1 (Man)4 (EtN)2 (P)2 <=> (GlcN)1 (Ino(acyl)-P)1 (Man)4 (EtN)3 (P)3. Phosphatidylethanolamine + G00141 <=> 1,2-Diacyl-sn-glycerol + G00151 (R05924, EC 2.7.-.-). Catalysed by GPI ethanolamine phosphate transferase 2/3 subunit F: PIGF; ethanolamine phosphate transferase 2 subunit G: PIGG.
* 2-Polyprenyl-6-methoxyphenol <=> 2-Polyprenyl-6-methoxy-1,4-benzoquinone. 2-Polyprenyl-6-methoxyphenol + Oxygen <=> 2-Polyprenyl-6-methoxy-1,4-benzoquinone + H2O (R08773, EC 1.14.13.-). Catalysed by 4-hydroxy-3-polyprenylbenzoate 5-hydroxylase / 2-methoxy-6-polyprenylphenol 4-hydroxylase: COQ6.
* 2-Polyprenyl-6-methoxy-1,4-benzoquinone <=> 2-Polyprenyl-3-methyl-6-methoxy-1,4-benzoquinone. 2-Polyprenyl-6-methoxy-1,4-benzoquinone + S-Adenosyl-L-methionine <=> 2-Polyprenyl-3-methyl-6-methoxy-1,4-benzoquinone + S-Adenosyl-L-homocysteine (R08774). Catalysed by 2-methoxy-6-polyprenyl-1,4-benzoquinol methylase: COQ5.
* UDP-glucose <=> D-Glucose 1-phosphate. UDP-glucose + H2O <=> UMP + D-Glucose 1-phosphate (R00287, EC 3.6.1.9). Catalysed by ectonucleotide pyrophosphatase/phosphodiesterase family member 1/3: ENPP1, ENPP3.
* Sucrose <=> D-Glucose + D-Fructose. Sucrose + H2O <=> D-Fructose + D-Glucose (R00801, EC 3.2.1.20). Catalysed by maltase-glucoamylase: 142074469, SI; lysosomal alpha-glucosidase: 142089165, GAA (142091188); neutral alpha-glucosidase C: GANC (142083040).
* D-Glucose 1-phosphate <=> alpha-D-Glucose 1,6-bisphosphate. 3-Phospho-D-glyceroyl phosphate + D-Glucose 1-phosphate <=> 3-Phospho-D-glycerate + alpha-D-Glucose 1,6-bisphosphate (R01660, EC 2.7.1.106). Catalysed by glucose-1,6-bisphosphate synthase: PGM2L1 (142077982).
* Cellobiose <=> D-Glucose. Cellobiose + H2O <=> 2 D-Glucose (R00306, EC 3.2.1.21). Catalysed by beta-glucosidase: 142092844; beta-glucosidase: 142081920.
* Cellodextrin <=> Cellobiose. Cellodextrin + (n-2) H2O <=> (n-2) D-Glucose + Cellobiose (R02887, EC 3.2.1.21). Catalysed by beta-glucosidase: 142092844; beta-glucosidase: 142081920.
* beta-D-Glucoside <=> D-Glucose. beta-D-Glucoside + H2O <=> D-Glucose + ROH (R03527, EC 3.2.1.21). Catalysed by beta-glucosidase: 142092844; beta-glucosidase: 142081920.
* UDP-glucuronate <=> D-Glucuronate. UDP-glucuronate + H2O <=> UDP + D-Glucuronate (R08615, EC 2.4.1.17). Catalysed by glucuronosyltransferase: 142082107, 142083810, 142083863, 142083866.
* D-Glucuronolactone <=> D-Glucarate. D-Glucuronolactone + NAD+ + 2 H2O <=> D-Glucarate + NADH + H+ (R02957, EC 1.2.1.3). Catalysed by aldehyde dehydrogenase (NAD+): 142074302, 142076685, ALDH2, ALDH3A2; aldehyde dehydrogenase family 9 member A1: ALDH9A1; aldehyde dehydrogenase family 7 member A1: ALDH7A1.
* L-Arabitol <=> L-Arabinose. L-Arabitol + NAD+ <=> L-Arabinose + NADH + H+ (R01758, EC 1.1.1.21). Catalysed by aldehyde reductase: 142086571, 142086586, 142086590, 142086634.
* L-Arabitol <=> L-Arabinose. L-Arabitol + NADP+ <=> L-Arabinose + NADPH + H+ (R01759, EC 1.1.1.21). Catalysed by aldehyde reductase: 142086571, 142086586, 142086590, 142086634.
* (GlcNAc)3 (Man)3 (Asn)1 <=> (GlcNAc)3 (LFuc)1 (Man)3 (Asn)1. GDP-L-fucose + G00014 <=> GDP + G10770 (R09319, EC 2.4.1.68). Catalysed by glycoprotein 6-alpha-L-fucosyltransferase: FUT8.
* (Gal)1 (GlcNAc)3 (LFuc)1 (Man)3 (Asn)1 <=> (Gal)1 (GlcNAc)2 (LFuc)1 (Man)3 (Asn)1. G13057 + H2O <=> N-Acetyl-D-glucosamine + G13058 (R09323, EC 3.2.1.52). Catalysed by hexosaminidase: 142089010, HEXD (142091065).
* Indole-3-acetaldehyde <=> Indole-3-acetate. Indole-3-acetaldehyde + NAD+ + H2O <=> Indole-3-acetate + NADH + H+ (R02678, EC 1.2.1.3). Catalysed by aldehyde dehydrogenase (NAD+): 142074302, 142076685, ALDH2, ALDH3A2; aldehyde dehydrogenase family 9 member A1: ALDH9A1; aldehyde dehydrogenase family 7 member A1: ALDH7A1.
* L-Tryptophan <=> Indolepyruvate. L-Tryptophan + H2O + Oxygen <=> Indolepyruvate + Ammonia + Hydrogen peroxide (R00677, EC 1.4.3.2). Catalysed by L-amino-acid oxidase: IL4I1.
* 3,4-Dihydroxyphenylacetaldehyde <=> 3,4-Dihydroxyphenylacetate. 3,4-Dihydroxyphenylacetaldehyde + NAD+ + H2O <=> 3,4-Dihydroxyphenylacetate + NADH + H+ (R03300, EC 1.2.1.5). Catalysed by aldehyde dehydrogenase (NAD(P)+): 142088309, 142088461.
* 3,4-Dihydroxyphenylacetaldehyde <=> 3,4-Dihydroxyphenylacetate. 3,4-Dihydroxyphenylacetaldehyde + NADP+ + H2O <=> 3,4-Dihydroxyphenylacetate + NADPH + H+ (R03302, EC 1.2.1.5). Catalysed by aldehyde dehydrogenase (NAD(P)+): 142088309, 142088461.
* L-Formylkynurenine <=> Formylanthranilate. L-Formylkynurenine + H2O <=> Formylanthranilate + L-Alanine (R03936, EC 3.7.1.3). Catalysed by kynureninase: KYNU.
* Formylanthranilate <=> Anthranilate. Formylanthranilate + H2O <=> Formate + Anthranilate (R00988, EC 3.5.1.9). Catalysed by arylformamidase: AFMID.
* Anthranilate <=> L-Kynurenine. L-Kynurenine + H2O <=> Anthranilate + L-Alanine (R00987, EC 3.7.1.3). Catalysed by kynureninase: KYNU.
* L-Kynurenine <=> 4-(2-Aminophenyl)-2,4-dioxobutanoate. L-Kynurenine + 2-Oxoglutarate <=> 4-(2-Aminophenyl)-2,4-dioxobutanoate + L-Glutamate (R01956, EC 2.6.1.7). Catalysed by kynurenine---oxoglutarate transaminase / cysteine-S-conjugate beta-lyase / glutamine---phenylpyruvate transaminase: KYAT3; kynurenine/2-aminoadipate aminotransferase: AADAT.
* 3-Hydroxyanthranilate <=> Cinnavalininate. 2 3-Hydroxyanthranilate + 4 Oxygen <=> Cinnavalininate + 2 Superoxide + 2 Hydrogen peroxide + 2 H+ (R02670, EC 1.11.1.6). Catalysed by catalase: CAT.
* Nicotinate D-ribonucleotide <=> Nicotinate. Nicotinate D-ribonucleotide + Diphosphate + ADP + Orthophosphate <=> Nicotinate + 5-Phospho-alpha-D-ribose 1-diphosphate + ATP + H2O + H+ (R01724, EC 6.3.4.21). Catalysed by nicotinate phosphoribosyltransferase: NAPRT (142078477).
* Nicotinamide <=> 1-Methylnicotinamide. S-Adenosyl-L-methionine + Nicotinamide + H+ <=> S-Adenosyl-L-homocysteine + 1-Methylnicotinamide (R01269, EC 2.1.1.1). Catalysed by nicotinamide N-methyltransferase: NNMT (142092610).
* 1-Methylnicotinamide <=> N1-Methyl-4-pyridone-5-carboxamide. 1-Methylnicotinamide + Oxygen + H2O <=> N1-Methyl-4-pyridone-5-carboxamide + Hydrogen peroxide + H+ (R04085, EC 1.2.3.1). Catalysed by aldehyde oxidase: AOX1.
* 1-Methylnicotinamide <=> N1-Methyl-2-pyridone-5-carboxamide. 1-Methylnicotinamide + Oxygen + H2O <=> N1-Methyl-2-pyridone-5-carboxamide + Hydrogen peroxide + H+ (R08408, EC 1.2.3.1). Catalysed by aldehyde oxidase: AOX1.
* Nicotinate D-ribonucleotide <=> Deamino-NAD+. Deamino-NAD+ + H2O <=> AMP + Nicotinate D-ribonucleotide (R03004, EC 3.6.1.22, 3.6.1.9). Catalysed by ectonucleotide pyrophosphatase/phosphodiesterase family member 1/3: ENPP1, ENPP3; NAD+ diphosphatase: NUDT12 (142075765), NUDT13 (142084045).
* Nicotinate D-ribonucleotide <=> Nicotinate D-ribonucleoside. Nicotinate D-ribonucleotide + H2O <=> Nicotinate D-ribonucleoside + Orthophosphate (R03346, EC 3.1.3.5). Catalysed by 5'-nucleotidase: NT5C1B, NT5C2, 142088065, NT5M, NT5C, NT5C1A, 142093431; 5'-nucleotidase: NT5E.
* Nicotinate D-ribonucleoside <=> Nicotinate. Nicotinate D-ribonucleoside + Orthophosphate <=> Nicotinate + alpha-D-Ribose 1-phosphate + H+ (R02295, EC 2.4.2.1). Catalysed by purine-nucleoside phosphorylase: PNP.
* Nicotinate D-ribonucleotide <=> Nicotinate D-ribonucleoside. Nicotinate D-ribonucleotide + ADP <=> Nicotinate D-ribonucleoside + ATP (R03347, EC 2.7.1.173). Catalysed by nicotinamide/nicotinate riboside kinase: NMRK1 (142075179), 142086700, NMRK2 (142093838).
* NAD+ <=> Nicotinamide. NAD+ + H2O <=> Nicotinamide + ADP-ribose (R00102, EC 3.2.2.6). Catalysed by ADP-ribosyl cyclase 1: 142081746; ADP-ribosyl cyclase 2: BST1 (142081743); NAD(+) hydrolase SARM1: SARM1 (142090588).
* NAD+ <=> NADP+. ATP + NAD+ <=> ADP + NADP+ (R00104, EC 2.7.1.23). Catalysed by NAD+ kinase: 142074895, NADK2 (142075485), NADK (142092360).
* NAD+ <=> Nicotinamide. NAD+ + Histone N6-acetyl-L-lysine + H2O <=> Nicotinamide + Histone-L-lysine + O-Acetyl-ADP-ribose + H+ (R10633, EC 2.3.1.286). Catalysed by NAD-dependent protein deacetylase sirtuin 1: SIRT1 (142084106); NAD-dependent protein deacetylase sirtuin 2: SIRT2 (142074098); NAD-dependent protein deacetylase sirtuin 3: SIRT3 (142088394); NAD-dependent protein deacetylase/lipoamidase sirtuin 4: SIRT4 (142090056); NAD-dependent protein deacetylase sirtuin 5: SIRT5 (142079133); NAD-dependent protein deacetylase sirtuin 6: SIRT6 (142094015); NAD-dependent protein deacetylase sirtuin 7: SIRT7 (142090845).
* NAD+ <=> Nicotinamide. NAD+ + Protein N6-acetyl-L-lysine + H2O <=> Nicotinamide + Protein lysine + O-Acetyl-ADP-ribose + H+ (R10634, EC 2.3.1.286). Catalysed by NAD-dependent protein deacetylase sirtuin 1: SIRT1; NAD-dependent protein deacetylase sirtuin 2: SIRT2; NAD-dependent protein deacetylase sirtuin 3: SIRT3; NAD-dependent protein deacetylase/lipoamidase sirtuin 4: SIRT4; NAD-dependent protein deacetylase sirtuin 5: SIRT5; NAD-dependent protein deacetylase sirtuin 6: SIRT6; NAD-dependent protein deacetylase sirtuin 7: SIRT7.
* NAD+ <=> NADP+. NADPH + NAD+ + H+ <=> NADP+ + NADH + H+ (R13176, EC 7.1.1.1). Catalysed by proton-translocating NAD(P)+ transhydrogenase: 142075029, NNT (142075197).
* dGDP <=> dGTP. dGTP + Pyruvate <=> dGDP + Phosphoenolpyruvate (R01858, EC 2.7.1.40). Catalysed by pyruvate kinase: PKM.
* dGDP <=> dGMP. ATP + dGMP <=> ADP + dGDP (R02090, EC 2.7.4.8). Catalysed by guanylate kinase: GUK1.
* dCDP <=> dCMP. ATP + dCMP <=> ADP + dCDP (R01665, EC 2.7.4.14). Catalysed by UMP-CMP kinase: CMPK1; UMP-CMP kinase 2, mitochondrial: CMPK2.
* Links Enzyme N6-(lipoyl)lysine + 4-Methyl-2-oxopentanoate and [Dihydrolipoyllysine-residue (2-methylpropanoyl)transferase] S-(3-methylbutanoyl)dihydrolipoyllysine. 4-Methyl-2-oxopentanoate + Enzyme N6-(lipoyl)lysine <=> [Dihydrolipoyllysine-residue (2-methylpropanoyl)transferase] S-(3-methylbutanoyl)dihydrolipoyllysine + CO2 (R01702, EC 1.2.4.4). Catalysed by 2-oxoisovalerate dehydrogenase E1 component subunit alpha: BCKDHA; 2-oxoisovalerate dehydrogenase E1 component subunit beta: BCKDHB.
* L-Arginine <=> N(omega)-Hydroxyarginine. L-Arginine + Oxygen + NADPH + H+ <=> N(omega)-Hydroxyarginine + NADP+ + H2O (R00558, EC 1.14.13.39). Catalysed by nitric-oxide synthase, brain: NOS1 (142089953); nitric-oxide synthase, inducible: NOS2 (142090427); nitric-oxide synthase, endothelial: NOS3 (142079740).
* N(omega)-Hydroxyarginine <=> Nitric oxide. NADPH + 2 N(omega)-Hydroxyarginine + 2 Oxygen + H+ <=> NADP+ + 2 Nitric oxide + 2 L-Citrulline + 2 H2O (R00111, EC 1.14.13.39). Catalysed by nitric-oxide synthase, brain: NOS1; nitric-oxide synthase, inducible: NOS2; nitric-oxide synthase, endothelial: NOS3.
* 4-Guanidinobutanoate <=> 4-Aminobutanoate. L-Arginine + 4-Aminobutanoate <=> L-Ornithine + 4-Guanidinobutanoate (R01989, EC 2.1.4.1). Catalysed by glycine amidinotransferase: GATM.
* 4-Aminobutanoate <=> Homocarnosine. ATP + L-Histidine + 4-Aminobutanoate <=> ADP + Orthophosphate + Homocarnosine (R01991, EC 6.3.2.11). Catalysed by carnosine synthase: CARNS1.
* 4-Aminobutanoate <=> Homocarnosine. Homocarnosine + H2O <=> 4-Aminobutanoate + L-Histidine (R01992, EC 3.4.13.18, 3.4.13.20). Catalysed by beta-Ala-His dipeptidase: CNDP1; cytosolic nonspecific dipeptidase: CNDP2.
* 4-Guanidinobutanoate <=> 4-Aminobutanoate. 4-Guanidinobutanoate + H2O <=> 4-Aminobutanoate + Urea (R01990, EC 3.5.3.7). Catalysed by taurocyamine/4-guanidinobutanoate/3-guanidinopropanoate hydrolase: AGMAT (142092498).
* D-Arginine <=> 5-Guanidino-2-oxopentanoate. D-Arginine + H2O + Oxygen <=> 5-Guanidino-2-oxopentanoate + Ammonia + Hydrogen peroxide (R02923, EC 1.4.3.3). Catalysed by D-amino-acid oxidase: DAO.
* L-Citrulline <=> L-Arginine. 2 L-Arginine + 4 Oxygen + 3 NADPH + 3 H+ <=> 2 Nitric oxide + 2 L-Citrulline + 3 NADP+ + 4 H2O (R00557, EC 1.14.13.39). Catalysed by nitric-oxide synthase, brain: NOS1; nitric-oxide synthase, inducible: NOS2; nitric-oxide synthase, endothelial: NOS3.
* Pyridoxal phosphate <=> Pyridoxamine phosphate. Pyridoxamine phosphate + H2O + Oxygen <=> Pyridoxal phosphate + Ammonia + Hydrogen peroxide (R00277, EC 1.4.3.5). Catalysed by pyridoxamine 5'-phosphate oxidase: PNPO.
* Pyridoxamine phosphate <=> Pyridoxamine. ATP + Pyridoxamine <=> ADP + Pyridoxamine phosphate (R02493, EC 2.7.1.35). Catalysed by pyridoxine kinase: PDXK.
* Pyridoxamine phosphate <=> Pyridoxamine. Pyridoxamine + Orthophosphate <=> Pyridoxamine phosphate + H2O (R02494, EC 3.1.3.74). Catalysed by pyridoxal phosphatase: PDXP; pyridoxal phosphate phosphatase PHOSPHO2: PHOSPHO2.
* D-Gluconic acid <=> D-Glucono-1,5-lactone. D-Glucono-1,5-lactone + H2O <=> D-Gluconic acid (R01519, EC 3.1.1.17). Catalysed by gluconolactonase: 142074027, 142075103.
* D-Gluconic acid <=> 6-Phospho-D-gluconate. ATP + D-Gluconic acid <=> ADP + 6-Phospho-D-gluconate (R01737, EC 2.7.1.12). Catalysed by gluconokinase: IDNK (142075787).
* Tryptamine <=> Indole-3-acetaldehyde. Tryptamine + H2O + Oxygen <=> Indole-3-acetaldehyde + Ammonia + Hydrogen peroxide (R02173, EC 1.4.3.22, 1.4.3.4). Catalysed by monoamine oxidase: MAOB, 142093040; diamine oxidase: AOC1 (142078362).
* Pregnenolone <=> 3beta-Hydroxypregn-5-en-20-one sulfate. Pregnenolone + Sulfate <=> 3beta-Hydroxypregn-5-en-20-one sulfate + H2O (R08942, EC 3.1.6.2). Catalysed by steryl-sulfatase: STS.
* Pregnenolone <=> 3beta-Hydroxypregn-5-en-20-one sulfate. Pregnenolone + 3'-Phosphoadenylyl sulfate <=> 3beta-Hydroxypregn-5-en-20-one sulfate + Adenosine 3',5'-bisphosphate (R08978, EC 2.8.2.2). Catalysed by alcohol sulfotransferase: 142074348, 142076524, 142076687.
* 17alpha-Hydroxyprogesterone <=> Androstenedione. 17alpha-Hydroxyprogesterone + [Reduced NADPH---hemoprotein reductase] + Oxygen <=> Androstenedione + Acetate + [Oxidized NADPH---hemoprotein reductase] + H2O (R08518, EC 1.14.14.32). Catalysed by steroid 17alpha-monooxygenase / 17alpha-hydroxyprogesterone deacetylase: CYP17A1.
* 11beta-Hydroxyandrost-4-ene-3,17-dione <=> Adrenosterone. 11beta-Hydroxyandrost-4-ene-3,17-dione + NADP+ <=> Adrenosterone + NADPH + H+ (R04758, EC 1.1.1.146). Catalysed by corticosteroid 11-beta-dehydrogenase isozyme 1: HSD11B1, 142093271, HSD11B1L.
* Androstenedione <=> 5alpha-Androstane-3,17-dione. 5alpha-Androstane-3,17-dione + NADP+ <=> Androstenedione + NADPH + H+ (R10242, EC 1.3.1.22). Catalysed by 3-oxo-5-alpha-steroid 4-dehydrogenase 1: SRD5A1; 3-oxo-5-alpha-steroid 4-dehydrogenase 2: SRD5A2; 3-oxo-5-alpha-steroid 4-dehydrogenase 3 / polyprenol reductase: SRD5A3.
* 5alpha-Androstane-3,17-dione <=> Dihydrotestosterone. 5alpha-Androstane-3,17-dione + NADPH + H+ <=> Dihydrotestosterone + NADP+ (R13220, EC 1.1.1.64). Catalysed by testosterone 17beta-dehydrogenase (NADP+): HSD17B3.
* Androsterone <=> 5alpha-Androstane-3,17-dione. Androsterone + NAD+ <=> 5alpha-Androstane-3,17-dione + NADH + H+ (R02476, EC 1.1.1.-). Catalysed by 11-cis-retinol dehydrogenase / 3alpha-hydroxysteroid dehydrogenase: RDH5.
* Androsterone <=> Androsterone glucuronide. Androsterone + UDP-glucuronate <=> Androsterone glucuronide + UDP (R02478, EC 2.4.1.17). Catalysed by glucuronosyltransferase: 142082107, 142083810, 142083863, 142083866.
* Progesterone <=> 5beta-Pregnane-3,20-dione. 5beta-Pregnane-3,20-dione + Acceptor <=> Progesterone + Reduced acceptor (R02215, EC 1.3.99.6). Catalysed by 3-oxo-5-beta-steroid 4-dehydrogenase: AKR1D1.
* 11beta-Hydroxyprogesterone <=> Corticosterone. 11beta-Hydroxyprogesterone + [Reduced NADPH---hemoprotein reductase] + Oxygen <=> Corticosterone + [Oxidized NADPH---hemoprotein reductase] + H2O (R03849, EC 1.14.14.16). Catalysed by steroid 21-monooxygenase: CYP21A2.
* Progesterone <=> 5beta-Pregnane-3,20-dione. Progesterone + NADPH + H+ <=> 5beta-Pregnane-3,20-dione + NADP+ (R02219, EC 1.3.1.3). Catalysed by 3-oxo-5-beta-steroid 4-dehydrogenase: AKR1D1.
* Dehydroepiandrosterone <=> Dehydroepiandrosterone sulfate. Dehydroepiandrosterone sulfate + H2O <=> Dehydroepiandrosterone + Sulfate (R03404, EC 3.1.6.2). Catalysed by steryl-sulfatase: STS.
* Dehydroepiandrosterone <=> Dehydroepiandrosterone sulfate. 3'-Phosphoadenylyl sulfate + Dehydroepiandrosterone <=> Adenosine 3',5'-bisphosphate + Dehydroepiandrosterone sulfate (R03405, EC 2.8.2.2). Catalysed by alcohol sulfotransferase: 142074348, 142076524, 142076687.
* Estrone <=> Estradiol-17beta. Estradiol-17beta + NAD+ <=> Estrone + NADH + H+ (R02352, EC 1.1.1.62). Catalysed by 17beta-estradiol 17-dehydrogenase: HSD17B1 (142092011); 17beta-estradiol 17-dehydrogenase / very-long-chain 3-oxoacyl-CoA reductase: HSD17B12 (142083144); 17beta-estradiol 17-dehydrogenase / 3alpha(17beta)-hydroxysteroid dehydrogenase (NAD+): HSD17B2; 17beta-estradiol 17-dehydrogenase / 3alpha(17beta)-hydroxysteroid dehydrogenase (NAD+) / 3-oxoacyl-[acyl-carrier protein] reductase alpha subunit: HSD17B8; 17beta-estradiol 17-dehydrogenase / 3beta-hydroxysteroid 3-dehydrogenase: HSD17B7.
* Estradiol-17beta <=> 19-Oxotestosterone. 19-Oxotestosterone + Oxygen + [Reduced NADPH---hemoprotein reductase] <=> Estradiol-17beta + Formate + [Oxidized NADPH---hemoprotein reductase] + H2O (R03087, EC 1.14.14.14). Catalysed by aromatase: CYP19A1.
* 19-Oxotestosterone <=> 19-Hydroxytestosterone. 19-Hydroxytestosterone + [Reduced NADPH---hemoprotein reductase] + Oxygen <=> 19-Oxotestosterone + [Oxidized NADPH---hemoprotein reductase] + 2 H2O (R04761, EC 1.14.14.14). Catalysed by aromatase: CYP19A1.
* 19-Hydroxytestosterone <=> Testosterone. Testosterone + [Reduced NADPH---hemoprotein reductase] + Oxygen <=> 19-Hydroxytestosterone + [Oxidized NADPH---hemoprotein reductase] + H2O (R02501, EC 1.14.14.14). Catalysed by aromatase: CYP19A1.
* Testosterone <=> Androstenediol. Testosterone + H+ + NADH <=> Androstenediol + NAD+ (R02499, EC 1.1.1.145, 5.3.3.1). Catalysed by 3beta-hydroxy-Delta5-steroid dehydrogenase / steroid Delta-isomerase: 142089366.
* Estriol <=> 16alpha-Hydroxyestrone. Estriol + NAD+ <=> 16alpha-Hydroxyestrone + NADH + H+ (R04681, EC 1.1.1.62). Catalysed by 17beta-estradiol 17-dehydrogenase: HSD17B1; 17beta-estradiol 17-dehydrogenase / very-long-chain 3-oxoacyl-CoA reductase: HSD17B12; 17beta-estradiol 17-dehydrogenase / 3alpha(17beta)-hydroxysteroid dehydrogenase (NAD+): HSD17B2; 17beta-estradiol 17-dehydrogenase / 3alpha(17beta)-hydroxysteroid dehydrogenase (NAD+) / 3-oxoacyl-[acyl-carrier protein] reductase alpha subunit: HSD17B8; 17beta-estradiol 17-dehydrogenase / 3beta-hydroxysteroid 3-dehydrogenase: HSD17B7.
* Estriol <=> 16alpha-Hydroxyestrone. Estriol + NADP+ <=> 16alpha-Hydroxyestrone + NADPH + H+ (R04682, EC 1.1.1.62). Catalysed by 17beta-estradiol 17-dehydrogenase: HSD17B1; 17beta-estradiol 17-dehydrogenase / very-long-chain 3-oxoacyl-CoA reductase: HSD17B12; 17beta-estradiol 17-dehydrogenase / 3alpha(17beta)-hydroxysteroid dehydrogenase (NAD+): HSD17B2; 17beta-estradiol 17-dehydrogenase / 3alpha(17beta)-hydroxysteroid dehydrogenase (NAD+) / 3-oxoacyl-[acyl-carrier protein] reductase alpha subunit: HSD17B8; 17beta-estradiol 17-dehydrogenase / 3beta-hydroxysteroid 3-dehydrogenase: HSD17B7.
* Estrone <=> Estradiol-17beta. Estradiol-17beta + NADP+ <=> Estrone + NADPH + H+ (R02353, EC 1.1.1.62). Catalysed by 17beta-estradiol 17-dehydrogenase: HSD17B1; 17beta-estradiol 17-dehydrogenase / very-long-chain 3-oxoacyl-CoA reductase: HSD17B12; 17beta-estradiol 17-dehydrogenase / 3alpha(17beta)-hydroxysteroid dehydrogenase (NAD+): HSD17B2; 17beta-estradiol 17-dehydrogenase / 3alpha(17beta)-hydroxysteroid dehydrogenase (NAD+) / 3-oxoacyl-[acyl-carrier protein] reductase alpha subunit: HSD17B8; 17beta-estradiol 17-dehydrogenase / 3beta-hydroxysteroid 3-dehydrogenase: HSD17B7.
* Estrone <=> 16alpha-Hydroxyestrone. Estrone + H+ + Oxygen + NADPH <=> 16alpha-Hydroxyestrone + NADP+ + H2O (R02356, EC 1.14.14.1). Catalysed by cytochrome P450 family 3 subfamily A: 142089184, 142089185.
* Thymine <=> Thymidine. Thymidine + Orthophosphate <=> Thymine + 2-Deoxy-D-ribose 1-phosphate (R01570, EC 2.4.2.4). Catalysed by thymidine phosphorylase: TYMP (142078073).
* Thymidine <=> dTMP. ATP + Thymidine <=> ADP + dTMP (R01567, EC 2.7.1.21). Catalysed by thymidine kinase: TK2 (142087310), TK1 (142090854).
* dTMP <=> dTDP. dTDP + H2O <=> dTMP + Orthophosphate (R02092, EC 3.6.1.5). Catalysed by apyrase: ENTPD3, ENTPD1, ENTPD8, 142091256, 142091534.
* dTDP <=> dTTP. dTTP + H2O <=> dTDP + Orthophosphate (R02095, EC 3.6.1.5). Catalysed by apyrase: ENTPD3, ENTPD1, ENTPD8, 142091256, 142091534.
* dTTP <=> dTMP. dTTP + H2O <=> dTMP + Diphosphate (R11323, EC 3.6.1.9, 3.6.1.-). Catalysed by ectonucleotide pyrophosphatase/phosphodiesterase family member 1/3: ENPP1, ENPP3; putative bifunctional nucleoside triphosphate pyrophosphatase / methyltransferase: ASMTL.
* Thymidine <=> dTMP. dTMP + H2O <=> Thymidine + Orthophosphate (R01569, EC 3.1.3.5, 3.1.3.89). Catalysed by 5'-nucleotidase: NT5C1B, NT5C2, 142088065, NT5M, NT5C, NT5C1A, 142093431; 5'-deoxynucleotidase: HDDC2; 5'-nucleotidase: NT5E.
* iGb3-Cer + UDP-N-acetyl-D-galactosamine <=> iGb4-Cer. UDP-N-acetyl-D-galactosamine + iGb3-Cer <=> UDP + iGb4-Cer (R11321, EC 2.4.1.79). Catalysed by galactosylgalactosylglucosylceramide beta-D-acetylgalactosaminyltransferase: B3GALNT1.
* iGb4-Cer + UDP-N-acetyl-D-galactosamine <=> (Gal)2 (GalNAc)2 (Glc)1 (Cer)1. UDP-N-acetyl-D-galactosamine + iGb4-Cer <=> UDP + G02977 (R11322, EC 2.4.1.88). Catalysed by globoside alpha-N-acetylgalactosaminyltransferase: 142091409.
* Thomsen-Friedenreich antigen <=> Sialyl T antigen. CMP-N-acetylneuraminate + Thomsen-Friedenreich antigen <=> CMP + Sialyl T antigen (R05913, EC 2.4.3.4). Catalysed by beta-galactoside alpha-2,3-sialyltransferase (sialyltransferase 4A): ST3GAL1 (142078513); beta-galactoside alpha-2,3-sialyltransferase (sialyltransferase 4B): ST3GAL2 (142087135).
